A KEGG organism pathway
Organism: Alteromonas sp. 4B03 (Prokaryotes > Bacteria > other Gammaproteobacteria > Alteromonas)
Genes are placed on KEGG's reference pathway by orthology. The organism may not use every step.
Only part of this genome's gene assignments is listed here.

Reactions:
Acetyl-CoA => Malonyl-CoA. ATP + Acetyl-CoA + HCO3- <=> ADP + Orthophosphate + Malonyl-CoA (R00742, EC 6.4.1.2). Catalysed by acetyl-CoA carboxylase, biotin carboxylase subunit: accC (VYL94_19335).
Succinate <=> Fumarate. Quinone + Succinate <=> Hydroquinone + Fumarate (R02164, EC 1.3.5.1). Catalysed by succinate dehydrogenase flavoprotein subunit: sdhA (VYL94_09455).
Succinate => Succinyl-CoA. ATP + Succinate + CoA <=> ADP + Orthophosphate + Succinyl-CoA (R00405, EC 6.2.1.5). Catalysed by succinyl-CoA synthetase alpha subunit: sucD (VYL94_09480); succinyl-CoA synthetase beta subunit: sucC (VYL94_09475).
Acetate => Acetyl-CoA. ATP + Acetate + CoA <=> AMP + Diphosphate + Acetyl-CoA (R00235, EC 6.2.1.1). Catalysed by acetyl-CoA synthetase: acs (VYL94_17395).

This pathway is Carbon fixation pathways in prokaryotes - Alteromonas sp. 4B03.
KEGG pathway alts00720
Class: Metabolism > Energy metabolism
